One subsystem of AGORA2 Helicobacter pylori Puno135, a genome-scale metabolic model of Helicobacter pylori Puno135, version 2.01: 10 reactions and 12 genes.
Reactions are grouped by the subsystem they have in other AGORA2 strains.

- D-Erythrose 4-phosphate + H2O + Phosphoenolpyruvate → 2-Dehydro-3-deoxy-D-arabino-heptonate 7-phosphate + phosphate in the cytoplasm. 3-deoxy-D-arabino-heptulosonate 7-phosphate synthetase (EC 4.1.2.15), encoded by unknown gene and HPPN135_RS00660 and unknown gene. MetaNetX MNXR1486.
- 2-Dehydro-3-deoxy-D-arabino-heptonate 7-phosphate → 3-Dehydroquinate + phosphate in the cytoplasm. 3-dehydroquinate synthase (EC 4.2.3.4), encoded by HPPN135_RS01410 or WP_001156110.1. MetaNetX MNXR1594.
- 3-Dehydroquinate → 3-Dehydroshikimate + H2O in the cytoplasm. 3-dehydroquinate dehydratase, irreversible (EC 4.2.1.10), encoded by HPPN135_RS02055 or WP_000699296.1. MetaNetX MNXR55233.
- 3-Dehydroshikimate + H+ + NADPH ⇌ NADP+ + Shikimate in the cytoplasm. shikimate dehydrogenase (EC 1.1.1.25), encoded by HPPN135_RS06285 or WP_000769642.1. MetaNetX MNXR55917.
- ATP + Shikimate → ADP + H+ + Shikimate 5-phosphate in the cytoplasm. shikimate kinase (EC 2.7.1.71), encoded by 1055529.4.156_1.peg. MetaNetX MNXR4842.
- Phosphoenolpyruvate + Shikimate 5-phosphate ⇌ 5-O-(1-Carboxyvinyl)-3-phosphoshikimate + phosphate in the cytoplasm. 3-phosphoshikimate 1-carboxyvinyltransferase (EC 2.5.1.19), encoded by 1055529.4.1058.peg. MetaNetX MNXR4464.
- 5-O-(1-Carboxyvinyl)-3-phosphoshikimate → chorismate + phosphate in the cytoplasm. chorismate synthase (EC 4.2.3.5), encoded by 1055529.4.648_9.peg. MetaNetX MNXR1160.
- chorismate → Prephenate in the cytoplasm. chorismate mutase (EC 5.4.99.5), encoded by 1055529.4.293_10.peg or 1055529.4.655_10_21.peg. MetaNetX MNXR1159.
- L-Arogenate + Oxaloacetate ⇌ L-aspartate + Prephenate in the cytoplasm. L-arogenate:2-oxoglutarate aminotransferase (EC 2.6.1.57), encoded by 1055529.4.655_10_21.peg. MetaNetX MNXR8691.
- 2-Oxoglutarate + L-phenylalanine ⇌ L-glutamate + keto-phenylpyruvate in the cytoplasm. Phenylalanine Transaminase (EC 2.6.1.1, 2.6.1.42, 2.6.1.5, 2.6.1.57, 2.6.1.58, 2.6.1.9), encoded by 1055529.4.655_10_21.peg. Rhea 25155; KEGG R00694; MetaNetX MNXR102631.

Genes: 1055529.4.293_10.peg, 1055529.4.655_10_21.peg, 1055529.4.648_9.peg, HPPN135_RS00660, HPPN135_RS01410, WP_001156110.1, HPPN135_RS02055, WP_000699296.1, 1055529.4.1058.peg, HPPN135_RS06285, WP_000769642.1, 1055529.4.156_1.peg

Subsystem: Phenylalanine metabolism